Pyruvate metabolism in Paramagnetospirillum magneticum AMB-1
Subsystem of KBase model GCF_000009985.1, a genome-scale metabolic model of Paramagnetospirillum magneticum AMB-1. It holds 5 reactions and 6 genes.
The model file names no subsystems; reactions are grouped by the subsystem or pathway that their identifiers have in BiGG, VMH, KEGG or MetaCyc, so a group may be only a fragment of its pathway.

- 2 Cytochrome c3+ + L-Lactate <-> Pyruvate + 2 H+ + 2 Cytochrome c2+ in the cytosol. (S)-Lactate:ferricytochrome-c 2-oxidoreductase (EC 1.1.2.3), encoded by AMB_RS22540. KEGG R00196.
- ATP + Phosphate + Pyruvate <-> PPi + AMP + Phosphoenolpyruvate + 2 H+ in the cytosol. ATP:pyruvate,phosphate phosphotransferase (EC 2.7.9.1), encoded by AMB_RS13330. KEGG R00206.
- NADP + L-Malate -> NADPH + CO2 + Pyruvate in the cytosol. (S)-Malate:NADP+ oxidoreductase(oxaloacetate-decarboxylating) (EC 1.1.1.40), encoded by AMB_RS03695 and AMB_RS01465. KEGG R00216.
- H2O + (R)-S-Lactoylglutathione -> GSH + H+ + D-Lactate in the cytosol. (R)-S-Lactoylglutathione hydrolase (EC 3.1.2.6), encoded by AMB_RS21210. KEGG R01736.
- (R)-S-Lactoylglutathione <-> GSH + 2-Oxopropanal in the cytosol. (R)-S-Lactoylglutathione methylglyoxal-lyase (isomerizing) (EC 4.4.1.5), encoded by AMB_RS12480. KEGG R02530.

Genes: AMB_RS22540, AMB_RS13330, AMB_RS03695, AMB_RS01465, AMB_RS21210, AMB_RS12480